One subsystem of 1307442.5 (emmamglass/Bacterial_Pathogens_GENRE_Database), a genome-scale metabolic model of Fusobacterium hwasookii ChDC F174: 10 reactions and 4 genes.
The model file names no subsystems; reactions are grouped by the subsystem or pathway that their identifiers have in BiGG, VMH, KEGG or MetaCyc, so a group may be only a fragment of its pathway.
The model names genes by KEGG entries, such as fhw:RN87_05310. These are probably homologs, not this organism's own genes.

reaction | equation | compartment | EC | gene rule | PMID
Perillyl-alcohol:NAD+ oxidoreductase | Perillyl alcohol + NAD <-> Perillaldehyde + NADH + H+ | cytosol | 1.1.1.144 | ag:AAC25032 | -
Aldehyde:NAD+ oxidoreductase | Perillaldehyde + H2O + NAD <-> Perillic acid + NADH + 2 H+ | cytosol | 1.2.1.3 | fhw:RN87_05310 | -
4-isopropenyl-7-methyloxepan-2-one lactonohydrolase | (4S,7R)-4-Isopropenyl-7-methyl-2-oxo-oxepanone + H2O -> (3S)-6-Hydroxy-3-isopropenyl-heptanoate + H+ | cytosol | 3.1.1.83 | lmoi:VV02_16325 | -
Monoterpene Epsilon-Lactone Hydrolase | (3S,6S)-6-Isopropenyl-3-methyl-2-oxo-oxepanone -> (5S)-6-Hydroxy-5-isopropenyl-2-methylhexanoate | cytosol | 3.1.1.83 | lmoi:VV02_16325 | -
Monoterpene Epsilon-Lactone Hydrolase | (4R,7R)-4-Isopropenyl-7-methyl-2-oxo-oxepanone -> (3R)-6-Hydroxy-3-isopropenyl-heptanoate | cytosol | 3.1.1.83 | lmoi:VV02_16325 | -
Isopropenylmethyloxepan-2-One Lactonohydrolase | (3S,6R)-6-Isopropenyl-3-methyl-2-oxo-oxepanone -> (5R)-6-Hydroxy-5-isopropenyl-2-methylhexanoate | cytosol | 3.1.1.83 | lmoi:VV02_16325 | -
limonene,NADPH:oxygen oxidoreductase | (+)-Limonene + NADPH + O2 + H+ -> Limonene oxide + H2O + NADP | cytosol | 1.14.13.107 | rli:RLO149_c005640 | -
(S)-limonene,NADH:oxygen oxidoreductase | NADH + O2 + H+ + Limonene -> (4S)-Limonene-1,2-epoxide + H2O + NAD | cytosol | 1.14.13.107 | rli:RLO149_c005640 | -
Limonene 1,2-Monooxygenase | NADH + O2 + H+ + (+)-Limonene -> H2O + NAD + Limonene oxide | cytosol | 1.14.13.107 | rli:RLO149_c005640 | -
(S)-limonene,NADPH:oxygen oxidoreductase | NADPH + O2 + H+ + Limonene -> H2O + NADP + (4S)-Limonene-1,2-epoxide | cytosol | 1.14.13.107 | rli:RLO149_c005640 | -

Genes: fhw:RN87_05310, ag:AAC25032, lmoi:VV02_16325, rli:RLO149_c005640

Subsystem: Limonene and pinene degradation